One subsystem of Generic genome-scale metabolic model of Homo sapiens (QuantitativeBiology/ai-hackathon-humangem), a genome-scale metabolic model of Homo sapiens: 8 reactions and 8 genes.

- [protein]-omega-N-(ADP-D-ribosyl)-L-arginine + H2O → [protein]-L-arginine + ADP-ribose in the cytosol. protein-omega-N-(ADP-D-ribosyl)-L-arginine ADP-ribosylhydrolase (EC 3.2.2.19), encoded by ADPRH. Rhea 14885; KEGG R07626; MetaNetX MNXR150013.
- [protein]-L-arginine + H2O → [protein]-L-citrulline + NH4+ in the cytosol. Protein arginine iminohydrolase (EC 3.5.3.15), encoded by PADI2 or PADI3 or PADI1 or PADI4 or PADI6. Rhea 18089; KEGG R02621; MetaNetX MNXR147726.
- [protein]-L-citrulline + H2O → [protein] + citrulline in the cytosol. [protein]-L-citrulline hydrolysis, no gene assigned.
- [protein] + asparagine → [protein]-L-asparagine + H2O in the cytosol. [protein] to [protein]-L-asparagine conversion, no gene assigned.
- [protein] + tyrosine → [protein]-L-tyrosine + H2O in the cytosol. [protein] to [protein]-L-tyrosine conversion, no gene assigned.
- [protein]-L-tyrosine + PAPS ⇌ [protein]-tyrosine-O-sulfate + H+ + PAP in the cytosol. 3'-Phosphoadenylylsulfate:protein-tyrosine O-sulfotransferase (EC 2.8.2.20), encoded by TPST2 or TPST1. Rhea 16801; KEGG R02586; MetaNetX MNXR107597.
- [protein] + arginine → [protein]-L-arginine + H2O in the cytosol. [protein] to [protein]-L-arginine conversion, no gene assigned.
- H2O + N(omega)-(ADP-D-ribosyl)-L-arginine → ADP-ribose + arginine in the cytosol. Nomega-(ADP-D-ribosyl)-L-arginine ADP-ribosylhydrolase (EC 3.2.2.19), encoded by ADPRH. Rhea 20784; KEGG R01886; MetaNetX MNXR147459.

Genes: TPST2, TPST1, PADI2, PADI3, PADI1, PADI4, PADI6, ADPRH

Subsystem: Protein modification